One subsystem of AGORA 1.03 Prevotella conceptionensis 9403948, a genome-scale metabolic model of Prevotella conceptionensis 9403948: 26 reactions and 19 genes.

- chorismate + L-glutamine → 4-amino-4-deoxychorismate + L-glutamate(1-) in the cytosol. 4-amino-4-deoxychorismate synthase (EC 2.6.1.85), encoded by g.25401.CDS.2565 or (g.25401.CDS.305 or g.25401.CDS.471).
- 4-amino-4-deoxychorismate → 4-Aminobenzoate + proton + pyruvate in the cytosol. 4-aminobenzoate synthase (EC 4.1.3.38), encoded by g.25401.CDS.891.
- 2-Amino-4-hydroxy-6-hydroxymethyl-7,8-dihydropteridine + 4-Aminobenzoate → Dihydropteroate + Water in the cytosol. dihydropteroate synthase, encoded by g.25401.CDS.1581.
- ATP + Dihydropteroate + L-glutamate(1-) → ADP + 7,8-Dihydrofolate + proton + hydrogenphosphate in the cytosol. dihydrofolate synthase (EC 6.3.2.12, 6.3.2.17), encoded by g.25401.CDS.1406 and g.25401.CDS.1406.
- 7,8-Dihydrofolate + Nicotinamide adenine dinucleotide phosphate ⇌ Folate + Nicotinamide adenine dinucleotide phosphate - reduced in the cytosol. dihydrofolate reductase, encoded by g.25401.CDS.2133.
- 7,8-Dihydrofolate + proton + Nicotinamide adenine dinucleotide phosphate - reduced ⇌ Nicotinamide adenine dinucleotide phosphate + 5,6,7,8-Tetrahydrofolate in the cytosol. Dihydrofolate Reductase (EC 1.5.1.3), encoded by g.25401.CDS.2133.
- ATP + L-glutamate(1-) + 5,6,7,8-Tetrahydrofolate → ADP + proton + hydrogenphosphate + Tetrahydrofolyl-[Glu](2) in the cytosol. TetrahydrofolateL-glutamate gamma-ligase (ADP-forming) (EC 6.3.2.17), encoded by g.25401.CDS.1406 and g.25401.CDS.1406.
- ATP + Formate + 5,6,7,8-Tetrahydrofolate → 10-Formyltetrahydrofolate + ADP + hydrogenphosphate in the cytosol. Formate-Tetrahydrofolate Ligase, encoded by g.25401.CDS.17.
- 10-Formyltetrahydrofolate + ATP + 4 L-glutamate(1-) → 10-formyltetrahydrofolate-[Glu](5) + ADP + 3 Water + proton + hydrogenphosphate in the cytosol. Folylpolyglutamate Synthetase (10Fthf), encoded by g.25401.CDS.1406 and g.25401.CDS.1406.
- Water + 5,10-Methenyltetrahydrofolate ⇌ 10-Formyltetrahydrofolate + proton in the cytosol. Methenyltetrahydrofolate Cyclohydrolase (EC 1.5.1.15, 3.5.4.9), encoded by g.25401.CDS.17 or (g.25401.CDS.139 and g.25401.CDS.139).
- 5-Formiminotetrahydrofolate + L-glutamate(1-) ⇌ N-Formimidoyl-L-glutamate + proton + 5,6,7,8-Tetrahydrofolate in the cytosol. Glutamate formiminotransferase (EC 2.1.2.5) @ Glutamate formyltransferase, encoded by g.25401.CDS.2503 or g.25401.CDS.2535.
- Glycine + Nicotinamide adenine dinucleotide + 5,6,7,8-Tetrahydrofolate → carbon dioxide + 5,10-Methylenetetrahydrofolate + Nicotinamide adenine dinucleotide - reduced + Ammonium in the cytosol. Glycine Cleavage System (EC 1.4.4.2, 1.8.1.4, 2.1.2.10), encoded by g.25401.CDS.396.
- 5-Methyltetrahydrofolate + Nicotinamide adenine dinucleotide phosphate ⇌ 2 proton + 5,10-Methylenetetrahydrofolate + Nicotinamide adenine dinucleotide phosphate - reduced in the cytosol. methylenetetrahydrofolate reductase NADPH2, encoded by g.25401.CDS.1316.
- 5,10-Methylenetetrahydrofolate + Nicotinamide adenine dinucleotide phosphate ⇌ 5,10-Methenyltetrahydrofolate + Nicotinamide adenine dinucleotide phosphate - reduced in the cytosol. Methylenetetrahydrofolate Dehydrogenase (NADP) (EC 1.5.1.5), encoded by g.25401.CDS.139 and g.25401.CDS.139.
- 5-formyltetrahydrofolate(2-) + proton ⇌ Water + 5,10-Methenyltetrahydrofolate in the cytosol. aminomethyltransferase, encoded by g.25401.CDS.396.
- 5,10-Methylenetetrahydrofolate + Nicotinamide adenine dinucleotide ⇌ 5,10-Methenyltetrahydrofolate + Nicotinamide adenine dinucleotide - reduced in the cytosol. Methylenetetrahydrofolate Dehydrogenase (NAD) (EC 1.5.1.15), no gene assigned.
- 5-Methyltetrahydrofolate + Nicotinamide adenine dinucleotide ⇌ 2 proton + 5,10-Methylenetetrahydrofolate + Nicotinamide adenine dinucleotide - reduced in the cytosol. 5-Methyltetrahydrofolate:NAD+ Oxidoreductase / Ec:1.5.1.20, encoded by g.25401.CDS.1316.
- 2-Amino-4-hydroxy-6-hydroxymethyl-7,8-dihydropteridine diphosphate + 4-Aminobenzoate → Dihydropteroate + Diphosphate in the cytosol. dihydropteroate synthase (EC 2.5.1.15), encoded by g.25401.CDS.1581.
- 7,8-dihydroneopterin 3-triphosphate(4-) + 3 Water → Dihydroneopterin + 2 proton + 3 hydrogenphosphate in the cytosol. alkaline phosphatase (Dihydroneopterin) (EC 3.1.3.1), encoded by g.25401.CDS.408 or g.25401.CDS.238.
- Dihydroneopterin → 2-Amino-4-hydroxy-6-hydroxymethyl-7,8-dihydropteridine + glycolaldehyde in the cytosol. dihydroneopterin aldolase, encoded by g.25401.CDS.1243.
- meso-2,6-Diaminoheptanedioate + Water + Nicotinamide adenine dinucleotide phosphate ⇌ proton + L-2-Amino-6-oxopimelate + Nicotinamide adenine dinucleotide phosphate - reduced + Ammonium in the cytosol. Meso-diaminopimelate D-dehydrogenase, encoded by g.25401.CDS.3089.
- 5-formyltetrahydrofolate(2-) + ATP → ADP + 5,10-Methenyltetrahydrofolate + hydrogenphosphate in the cytosol. 5-Formethyltetrahydrofolate Cyclo-Ligase (EC 6.3.3.2), encoded by g.25401.CDS.947.
- GTP + Water → Formamidopyrimidine nucleoside triphosphate in the cytosol. GTP 7, 8-8, 9-Dihydrolase (EC 3.5.4.16), encoded by g.25401.CDS.1849.
- Formamidopyrimidine nucleoside triphosphate + Water → 2,5-Diaminopyrimidine nucleoside triphosphate + Formate + proton in the cytosol. Formamidopyrimidine Nucleoside Triphosphate 7, 8-8, 9-Dihydrolase (EC 3.5.4.16), encoded by g.25401.CDS.1849.
- 2,5-Diaminopyrimidine nucleoside triphosphate → 2,5-Diamino-6-(5-triphosphoryl-3,4-trihydroxy-2-oxopentyl)- amino-4-oxopyrimidine in the cytosol. GTP 7, 8-8, 9-Dihydrolase (EC 3.5.4.16), encoded by g.25401.CDS.1849.
- 7,8-dihydroneopterin 3-triphosphate(4-) + Water → 2,5-Diamino-6-(5-triphosphoryl-3,4-trihydroxy-2-oxopentyl)- amino-4-oxopyrimidine in the cytosol. 2-Amino-4-Hydroxy-6- (Erythro-1, 2, 3-Trihydroxypropyl) Dihydropteridine Triphosphate 7, 8-8, 9-Dihydrolase (EC 3.5.4.16), encoded by g.25401.CDS.1849.

Genes: g.25401.CDS.891, g.25401.CDS.2565, g.25401.CDS.305, g.25401.CDS.471, g.25401.CDS.408, g.25401.CDS.238, g.25401.CDS.3089, g.25401.CDS.2133, g.25401.CDS.1406, g.25401.CDS.1243, g.25401.CDS.1581, g.25401.CDS.396, g.25401.CDS.947, g.25401.CDS.17, g.25401.CDS.2503, g.25401.CDS.2535, g.25401.CDS.1316, g.25401.CDS.139, g.25401.CDS.1849

Subsystem: Folate metabolism